Model Exported from COBRA Toolbox (emilpaulitz/PCM): glycerolipid metabolism
Organism: Arabidopsis thaliana
5 reactions and 14 genes.

- Coenzyme A + Phosphatidate → 1-Acyl-sn-glycerol 3-phosphate + Acyl-CoA in the chloroplast. acyl-CoA:1-acyl-sn-glycerol-3-phosphate 2-O-acyltransferase (EC 2.3.1.51), encoded by ACC2 or ATS2 or lcl_NC_003075.7_prot_NP_194787.2_5545. Imported from aragem model, gpr from Uniprot
- sn-Glycerol 3-phosphate + Acyl-CoA ⇌ Coenzyme A + 2 H+, proton + 1-Acyl-sn-glycerol 3-phosphate in the chloroplast. acyl-CoA:sn-glycerol-3-phosphate 1-O-acyltransferase (EC 2.3.1.15), encoded by ATS1 or lcl_NC_003070.9_prot_NP_174499.1_5818 or lcl_NC_003070.9_prot_NP_849738.1_5819.
- UDP-Glucose + H+, proton + Sulfite → H2O, water + UDP-6-sulfoquinovose in the chloroplast. UDP-sulfoquinovose synthase (EC 3.13.1.1), encoded by SQD1 or lcl_NC_003075.7_prot_NP_195029.1_6082.
- H2O, water + Nicotinamide adenine dinucleotide + D-Glyceraldehyde → Nicotinamide adenine dinucleotide - reduced + 2 H+, proton + Glycerate in the chloroplast. D-glyceraldehyde:NAD+ oxidoreductase (EC 1.2.1.3), encoded by lcl_NC_003075.7_prot_NP_001329319.1_6329 or lcl_NC_003075.7_prot_NP_001329320.1_6328 or lcl_NC_003075.7_prot_NP_567962.1_6326 or lcl_NC_003075.7_prot_NP_974679.1_6327. Imported from aragem model, gpr from Uniprot
- Adenosine 5-triphosphate + Glycerol ⇌ Adenosine 5-diphosphate + H+, proton + sn-Glycerol 3-phosphate in the chloroplast. ATP:glycerol 3-phosphotransferase (EC 2.7.1.30), encoded by Potri.009G122300 or Potri.003G030900. Evidence and GPR from Uniprot or BRENDA